One subsystem of AGORA2 Clostridioides difficile QCD 37x79, a genome-scale metabolic model of Clostridioides difficile QCD 37x79, version 2.01: 3 reactions and 2 genes.

- 2-Hydroxy-3-carboxy-6-oxo-7-methylocta-2,4-dienoate + proton ⇌ 2-Hydroxy-6-oxo-7-methylocta-2,4-dienoate + Carbon dioxide in the cytosol. 2-Hydroxy-3-carboxy-6-oxo-7-methylocta-2,4-dienoate carboxy-lyase, encoded by WP_009893631.1.
- 2-Hydroxy-6-oxo-7-methylocta-2,4-dienoate + Water ⇌ proton + Isobutyrate, 2-Methylpropanoate + 2-Oxopent-4-enoate in the cytosol. 2-Hydroxy-6-oxo-7-methylocta-2,4-dienoate acylhydrolase, encoded by AEC_RS0218920.
- Acetate + proton + 2-Oxopent-4-enoate ⇌ 2-Hydroxy-6-oxo-hept-2,4-dienoate + Water in the cytosol. 2-hydroxymuconic semi-aldehyde (m-xylene), encoded by AEC_RS0218920.

Subsystem: Xylene degradation